Thiamine metabolism in Streptococcus agalactiae CJB111
Subsystem of 342617.7 (emmamglass/PATHGENN), a genome-scale metabolic model of Streptococcus agalactiae CJB111. It holds 8 reactions and 7 genes.
The model file names no subsystems; reactions are grouped by the subsystem or pathway that their identifiers have in BiGG, VMH, KEGG or MetaCyc, so a group may be only a fragment of its pathway.
Gene identifiers with a prefix, such as sag:SAG0840, appear to be sequence matches in KEGG and can belong to other species.

- Toxopyrimidine + ATP <=> ADP + H+ + 4-Amino-5-phosphomethyl-2-methylpyrimidine in the cytosol. Hydroxymethylpyrimidine Kinase (Phosphorylating) (EC 2.7.1.49), encoded by sag:SAG0840.
- 4-Amino-5-phosphomethyl-2-methylpyrimidine + ATP <=> ADP + 4-Amino-2-methyl-5-diphosphomethylpyrimidine in the cytosol. Hydroxymethylpyrimidine Phosphokinase (EC 2.7.4.7), encoded by sag:SAG0840.
- 4-Methyl-5--2-phosphoethyl-thiazole + 4-Amino-2-methyl-5-diphosphomethylpyrimidine + H+ <=> Thiamine phosphate + PPi in the cytosol. Tmp-Ppase (EC 2.5.1.3), encoded by sag:SAG0842.
- H2O + Thiamine phosphate => Thiamin + Phosphate + H+ in the cytosol. Rxnqt-4191.D (EC 3.1.3.-, 3.1.3.100, 3.1.3.2), encoded by psuu:Psuf_007680 or san:gbs1820.
- ATP + Thiamin <=> AMP + TPP + H+ in the cytosol. Thiamine Pyrophosphokinase (EC 2.7.6.2), encoded by sak:SAK_1797.
- H2O + TPP <=> Phosphate + H+ + Thiamine phosphate in the cytosol. Thiamin Diphosphate Phosphohydrolase (EC 3.6.1.15), encoded by psuu:Psuf_007680 or san:gbs1820.
- 4-Methyl-5--2-hydroxyethyl-thiazole + ATP <=> ADP + H+ + 4-Methyl-5--2-phosphoethyl-thiazole in the cytosol. Hydroxyethylthiazole Kinase (EC 2.7.1.50), encoded by sak:SAK_0964.
- Toxopyrimidine + 4-Methyl-5--2-hydroxyethyl-thiazole => H2O + Thiamin in the cytosol. Thiamin Hydrolase (EC 3.5.99.2), encoded by sag:SAG0839.